2014_07_24_model (marichards/methanococcus): Lysine biosynthesis
Organism: Methanococcus maripaludis S2
9 reactions and 5 genes.
The model file names no subsystems; reactions are grouped by the subsystem or pathway that their identifiers have in BiGG, VMH, KEGG or MetaCyc, so a group may be only a fragment of its pathway.

- L-2-Amino-6-oxopimelate -> H + H2O + tetrahydrodipicolinate in the cytosol. rxn03012 (EC 3.5.99.-), no gene assigned.
- Acetyl-CoA + H2O + tetrahydrodipicolinate -> CoA + L-2-Acetamido-6-oxopimelate in the cytosol. Acetyl-CoA:L-2,3,4,5-tetrahydrodipicolinate N2-acetyltransferase (EC 2.3.1.89), encoded by 267377.1.peg.350.
- L-Glutamate + L-2-Acetamido-6-oxopimelate -> 2-Oxoglutarate + N-acetyl-LL-2_6-diaminopimelate in the cytosol. Acetyl-L,L-diaminopimelate aminotransferase (EC 2.6.1.-), encoded by 267377.1.peg.1072.
- H2O + N-acetyl-LL-2_6-diaminopimelate -> Acetate + LL-2_6-Diaminopimelate in the cytosol. N6-Acetyl-LL-2,6-diaminoheptanedioate amidohydrolase (EC 3.5.1.47), no gene assigned.
- LL-2_6-Diaminopimelate <-> meso-2_6-Diaminopimelate in the cytosol. LL-2,6-Diaminoheptanedioate 2-epimerase (EC 5.1.1.7), encoded by 267377.1.peg.917.
- H + meso-2_6-Diaminopimelate -> CO2 + L-Lysine in the cytosol. meso-2,6-Diaminoheptanedioate carboxy-lyase (EC 4.1.1.20), encoded by 267377.1.peg.1200.
- ATP + meso-2_6-Diaminopimelate + UDP-N-acetylmuramoyl-L-alanyl-D-glutamate -> H + Phosphate + ADP + UDP-N-acetylmuramoyl-L-alanyl-D-gamma-glutamyl-meso-2-6-diaminopimelate in the cytosol. UDP-N-acetylmuramoyl-L-alanyl-D-glutamate:meso-2,6- (EC 6.3.2.13), no gene assigned.
- ATP + UDP-N-acetylmuramoyl-L-alanyl-D-gamma-glutamyl-meso-2-6-diaminopimelate + Ala-Ala -> H + Phosphate + ADP + UDP-N-acetylmuramoyl-L-alanyl-D-glutamyl-6-carboxy-L-lysyl-D-alanyl-_D-alanine in the cytosol. UDP-N-acetylmuramoyl-L-alanyl-D-glutamyl-meso-2,6- (EC 6.3.2.10, 6.3.2.15), no gene assigned.
- H + NADPH + Dihydrodipicolinate -> NADP + tetrahydrodipicolinate in the cytosol. 2,3,4,5-Tetrahydrodipicolinate:NADP+ oxidoreductase (EC 1.3.1.26), encoded by 267377.1.peg.923.

Genes: 267377.1.peg.917, 267377.1.peg.1200, 267377.1.peg.350, 267377.1.peg.1072, 267377.1.peg.923